# Cardiolipin Biosynthesis CL(a-13:0/14:0/i-17:0/18:0) (SMP0230813)

Organism: Homo sapiens
Category: Metabolite Pathway / Metabolic

## Description
Cardiolipin (CL) is an important component of the inner mitochondrial membrane where it constitutes about 20% of the total lipid composition. It is essential for the optimal function of numerous enzymes that are involved in mitochondrial energy metabolism (Wikipedia). Cardiolipin biosynthesis occurs mainly in the mitochondria, but there also exists an alternative synthesis route for CDP-diacylglycerol that takes place in the endoplasmic reticulum. This second route may supplement this pathway. All membrane-localized enzymes are coloured dark green in the image. First, dihydroxyacetone phosphate (or glycerone phosphate) from glycolysis is used by the cytosolic enzyme glycerol-3-phosphate dehydrogenase [NAD(+)] to synthesize sn-glycerol 3-phosphate. Second, the mitochondrial outer membrane enzyme glycerol-3-phosphate acyltransferase esterifies an acyl-group to the sn-1 position of sn-glycerol 3-phosphate to form 1-acyl-sn-glycerol 3-phosphate (lysophosphatidic acid or LPA). Third, the enzyme 1-acyl-sn-glycerol-3-phosphate acyltransferase converts LPA into phosphatidic acid (PA or 1,2-diacyl-sn-glycerol 3-phosphate) by esterifying an acyl-group to the sn-2 position of the glycerol backbone. PA is then transferred to the inner mitochondrial membrane to continue cardiolipin synthesis. Fourth, magnesium-dependent phosphatidate cytidylyltransferase catalyzes the conversion of PA into CDP-diacylglycerol. Fifth, CDP-diacylglycerol--glycerol-3-phosphate 3-phosphatidyltransferase synthesizes phosphatidylglycerophosphate (PGP). Sixth, phosphatidylglycerophosphatase and protein-tyrosine phosphatase dephosphorylates PGP to form phosphatidylglycerol (PG). Last, cardiolipin synthase catalyzes the synthesis of cardiolipin by transferring a phosphatidyl group from a second CDP-diacylglycerol to PG. It requires a divalent metal cation cofactor.

## Reactions among these elements
1. Dihydroxyacetone phosphate + NADH => Glycerol 3-phosphate + NAD; enzyme: Glycerol-3-phosphate dehydrogenase [NAD(+)], cytoplasmic (GPD1)
2. Anteisotridecanoyl-CoA + Glycerol 3-phosphate => Coenzyme A + LysoPA(a-13:0/0:0); enzyme: Glycerol-3-phosphate acyltransferase (GPAM)

## Proteins
Glycerol-3-phosphate dehydrogenase [NAD(+)], cytoplasmic (GPD1, P21695); 1-Acyl-sn-glycerol-3-phosphate acyltransferase epsilon (AGPAT5, Q9NUQ2); Phosphatidate cytidylyltransferase 2 (CDS2, O95674); CDP-diacylglycerol--glycerol-3-phosphate 3-phosphatidyltransferase, mitochondrial (PGS1, Q32NB8); Phosphatidylglycerophosphatase and protein-tyrosine phosphatase 1 (PTPMT1, Q8WUK0); Cardiolipin synthase (CRLS1, Q9UJA2); Glycerol-3-phosphate acyltransferase

## Genes in the diagram
GPAM

## Metabolites
Anteisotridecanoyl-CoA; Coenzyme A; Cytidine monophosphate; Cytidine triphosphate; Dihydroxyacetone phosphate; Glycerol 3-phosphate; Hydrogen Ion; LysoPA(a-13:0/0:0); NAD; NADH; PG(16:0/16:0); Phosphate; Pyrophosphate; Tetradecanoyl-CoA ; Water

## References
PMID 16678169, PMID 21173190, PMID 22409430, PMID 18238778, PMID 24549054, PMID 7772607, PMID 14702039, PMID 17974005